AGORA2 Helicobacter pylori HP250ASi: Vitamin B12 metabolism
Organism: Helicobacter pylori HP250ASi
10 reactions and 1 gene.
Reactions are grouped by the subsystem they have in other AGORA2 strains.

1. Cobinamide adenyltransferase (CBIAT), EC 2.5.1.17
   ATP + Cobinamide + H+ <-> Adenosyl cobinamide + triphosphate(5-)  (cytoplasm)

2. Adenosyl cobinamide kinase (ADOCBIK), EC 2.7.1.156
   Adenosyl cobinamide + ATP -> Adenosyl cobinamide phosphate + ADP + H+  (cytoplasm)

3. Adenosyl cobinamide phosphate guanyltransferase (ACBIPGT), EC 2.7.1.156
   Adenosyl cobinamide phosphate + GTP + H+ -> Adenosine-GDP-cobinamide + Diphosphate  (cytoplasm)

4. Adenosylcobalamin 5-phosphate synthase (ADOCBLS), EC 3.1.3.73
   Adenosine-GDP-cobinamide + N1-(alpha-D-ribosyl)-5,6-dimethylbenzimidazole -> Adenosylcobalamin + GMP + H+  (cytoplasm)

5. Oxygen Independent coproporphyrinogen-III oxidase (CPPPGO2), EC 1.3.99.22
   2 S-Adenosyl-L-methionine + Coproporphyrinogen III -> 2 CO2 + 2 5-Deoxyadenosine + 2 L-methionine + Protoporphyrinogen IX  (cytoplasm)
   Genes: HMPREF1441_RS02135

6. protoporphyrinogen oxidase (anaerobic) (PPPGO3), EC 1.3.3.4
   3 Fumarate + Protoporphyrinogen IX -> Protoporphyrin + 3 Succinate  (cytoplasm)

7. alpha-ribazole 5-phosphate phosphatase (RZ5PP), EC 3.1.3.-
   N1-(5-Phospho-alpha-D-ribosyl)-5,6-dimethylbenzimidazole + H2O -> phosphate + N1-(alpha-D-ribosyl)-5,6-dimethylbenzimidazole  (cytoplasm)

8. uroporphyrinogen methyltransferase (UPP3MT), EC 2.1.1.107
   2 S-Adenosyl-L-methionine + Uroporphyrinogen III -> 2 S-Adenosyl-L-homocysteine + dihydrosirohydrochlorin + H+  (cytoplasm)

9. sirohydrochlorin dehydrogenase (NAD) (SHCHD2), EC 1.3.1.76, 2.1.1.107
   dihydrosirohydrochlorin + NAD+ -> H+ + NADH + sirohydrochlorin  (cytoplasm)

10. sirohydrochlorin ferrochelatase (SHCHF), EC 2.1.1.107, 1.3.1.76, 4.99.1.4
   Fe2+ + sirohydrochlorin -> 3 H+ + Siroheme  (cytoplasm)